One subsystem of iMM904 (mtefagh/sparseQFCA.jl), a genome-scale metabolic model of Saccharomyces cerevisiae S288C: 3 reactions and 26 genes.
The model file names no subsystems; reactions are grouped by the subsystem or pathway that their identifiers have in BiGG, VMH, KEGG or MetaCyc, so a group may be only a fragment of its pathway.

reaction | equation | compartment | EC | gene rule | PMID
Sulfate adenylyltransferase | ATP C10H12N5O13P3 + H+ + Sulfate => Adenosine 5'-phosphosulfate + Diphosphate | cytosol | 2.7.7.4 | MET3 | -
Adenosine monophosphate deaminase | 2.48106e-16 1 2 Diacylglycerol yeast specific C3540H6644O500 [cytosol] + 9.68687 3-(4-Hydroxyphenyl)pyruvate [cytosol] + 1.0803e-16 3-Methyl-2-oxobutanoate [cytosol] + 45.8087 2-Oxoglutarate [mitochondrion] + AMP C10H12N5O7P [cytosol] + 11.6204 ATP C10H12N5O13P3 [cytosol] + 3.14769 ATP C10H12N5O13P3 [nucleus] + 4.96212e-16 Decanoyl-CoA (n-C10:0CoA) [cytosol] + 1.48864e-15 Dodecanoyl-CoA (n-C12:0CoA) [cytosol] + 9.68687 L-Glutamate [cytosol] + 1.02983e-13 GTP C10H12N5O14P3 [cytosol] + 542.19 H2O [cytosol] + 54996 H2O [extracellular space] + 0.271257 H+ [mitochondrion] + 2.84217e-14 H+ [vacuole] + 2.04511 Hexadecenoyl-CoA (n-C16:1CoA) [cytosol] + 0.031223 Hexacosanoyl CoA n C260CoA C47H82N7O17P3S [cytosol] + 0.00128235 NAD+ [cytosol] + 9.88883e-18 NADPH [cytosol] + 0.271257 NADPH [mitochondrion] + 2.23295e-15 Octadecynoyl CoA n C182CoA C39H62N7O17P3S [cytosol] + 0.843022 Octadecenoyl-CoA (n-C18:1CoA) [cytosol] + 0.062446 Palmitoyl-CoA (n-C16:0CoA) [cytosol] + 443.959 5-Phospho-alpha-D-ribose 1-diphosphate [cytosol] + 0.0936691 Stearoyl-CoA (n-C18:0CoA) [cytosol] + 0.0468345 Tetradecanoyl-CoA (n-C14:0CoA) [cytosol] + 3.30756e-17 L-Threonine [cytosol] + 0.271257 Oxidized thioredoxin [mitochondrion] + 44.8372 L-Tryptophan [cytosol] + 3.14769 UMP C9H11N2O9P [nucleus] + 1.4098e-17 Uracil [cytosol] + 11.6204 Uridine [cytosol] + 7.10543e-15 Uridine [extracellular space] + 0.0159841 UTP C9H11N2O15P3 [cytosol] + 45.8087 L-Valine [mitochondrion] + 443.959 Xanthine [cytosol] + 4.51102e-18 Xanthosine [extracellular space] + 4.51804e-14 D-Xylose [extracellular space] + 3.409 Xylitol C5H12O5 [extracellular space] + 5.38036 Zymosterol ester yeast specific C1694H2993O101 [cytosol] + 549.96 Zymosterol ester yeast specific C1694H2993O101 [extracellular space] => 3.30756e-17 2-Oxobutanoate [cytosol] + 45.8087 3-Methyl-2-oxobutanoate [mitochondrion] + 11.6204 ADP C10H12N5O10P2 [cytosol] + 3.14769 ADP C10H12N5O10P2 [nucleus] + 9.68687 2-Oxoglutarate [cytosol] + 3.1223 CoA [cytosol] + 1.02983e-13 GDP C10H12N5O11P2 [cytosol] + 45.8087 L-Glutamate [mitochondrion] + 506.974 H+ [cytosol] + 55040.9 H+ [extracellular space] + 10.8232 Hexadecanoate (n-C16:0) [cytosol] + 1099.92 Hexadecanoate (n-C16:0) [extracellular space] + 354.458 Hexadecenoate (n-C16:1) [cytosol] + 36022.4 Hexadecenoate (n-C16:1) [extracellular space] + 5.41158 Hexacosanoate n C260 C26H51O2 [cytosol] + 549.96 Hexacosanoate n C260 C26H51O2 [extracellular space] + IMP C10H11N4O8P [cytosol] + 0.00128235 NADH [cytosol] + 9.88883e-18 NADP+ [cytosol] + 0.271257 NADP+ [mitochondrion] + Ammonium [cytosol] + 16.2347 Octadecanoate (n-C18:0) [cytosol] + 1649.88 Octadecanoate (n-C18:0) [extracellular space] + 146.113 Octadecenoate (n-C18:1) [cytosol] + 14848.9 Octadecenoate (n-C18:1) [extracellular space] + 0.0319683 Phosphate [cytosol] + 443.959 Diphosphate [cytosol] + 0.271257 Reduced thioredoxin [mitochondrion] + 2.48106e-16 Triglyceride yeast specific C5160H9566O600 [cytosol] + 44.8372 L-Tryptophan [extracellular space] + 8.11737 Tetradecanoate (n-C14:0) [cytosol] + 824.94 Tetradecanoate (n-C14:0) [extracellular space] + 9.68687 L-Tyrosine [cytosol] + 2.84217e-14 L-Tyrosine [vacuole] + 3.14769 UDP C9H11N2O12P2 [nucleus] + 11.6363 UMP C9H11N2O9P [cytosol] + 1.0803e-16 L-Valine [cytosol] + 4.26326e-14 Xanthine [extracellular space] + 443.959 Xanthosine 5'-phosphate [cytosol] + 4.51102e-18 Xanthosine [cytosol] + 7.10543e-15 D-Xylulose 5-phosphate [cytosol] + 4.51705e-14 D-Xylose [cytosol] + 3.40771 Xylitol C5H12O5 [cytosol] + 0.00128235 D-Xylulose [cytosol] + 5.38036 Zymosterol C27H44O [cytosol] + 549.96 Zymosterol C27H44O [extracellular space] | several | 3.5.4.17, 3.5.4.6 | AMD1 and SRY1 and TRX3 and TRR2 and DGA1 and TAT2 and AAT2 and AVT1 and URA6 and FUR1 and URK1 and URK1 and FUI1 and YND1 and BAT2 and BAT1 and XPT1 and XKS1 and GRE3 and XYL2 and ARE1 and YEH1 and YEH2 and AUS1 | -
Adentylate kinase  GTP | 1.67674e-16 1 2 Diacylglycerol yeast specific C3540H6644O500 [cytosol] + 13.8677 3-(4-Hydroxyphenyl)pyruvate [cytosol] + 4.1703e-16 3-Methyl-2-oxobutanoate [cytosol] + 3261.79 2-Oxoglutarate [mitochondrion] + AMP C10H12N5O7P [mitochondrion] + 35.4508 ATP C10H12N5O13P3 [cytosol] + 17.311 ATP C10H12N5O13P3 [nucleus] + 3.35348e-16 Decanoyl-CoA (n-C10:0CoA) [cytosol] + 1.00605e-15 Dodecanoyl-CoA (n-C12:0CoA) [cytosol] + 13.8677 L-Glutamate [cytosol] + GTP C10H12N5O14P3 [cytosol] + 268.638 H2O [cytosol] + 2.83862e-12 H2O [extracellular space] + 40.9907 H+ [extracellular space] + 3.81606 H+ [mitochondrion] + 2.80102 H+ [vacuole] + 37.9574 Hexadecenoyl-CoA (n-C16:1CoA) [cytosol] + 0.579502 Hexacosanoyl CoA n C260CoA C47H82N7O17P3S [cytosol] + 30.428 NAD+ [cytosol] + NADPH [cytosol] + 4.81606 NADPH [mitochondrion] + 1.50907e-15 Octadecynoyl CoA n C182CoA C39H62N7O17P3S [cytosol] + 15.6466 Octadecenoyl-CoA (n-C18:1CoA) [cytosol] + 1.159 Palmitoyl-CoA (n-C16:0CoA) [cytosol] + 97.0325 5-Phospho-alpha-D-ribose 1-diphosphate [cytosol] + 1.73851 Stearoyl-CoA (n-C18:0CoA) [cytosol] + 0.869253 Tetradecanoyl-CoA (n-C14:0CoA) [cytosol] + 9.24082e-16 L-Threonine [cytosol] + 4.81606 Oxidized thioredoxin [mitochondrion] + 9.10803 L-Tryptophan [cytosol] + 17.311 UMP C9H11N2O9P [nucleus] + 2.55903e-17 Uracil [cytosol] + 50.0987 Uridine [extracellular space] + 31.4301 UTP C9H11N2O15P3 [cytosol] + 3261.79 L-Valine [mitochondrion] + 114.774 Xanthine [cytosol] + 9.93009e-18 Xanthosine [extracellular space] + 1 D-Xylose [cytosol] + 1.23766e-14 D-Xylose [extracellular space] + 21.2754 Xylitol C5H12O5 [cytosol] + 8.15257 Xylitol C5H12O5 [extracellular space] + 1.47827 Zymosterol ester yeast specific C1694H2993O101 [cytosol] + 2.83862e-14 Zymosterol ester yeast specific C1694H2993O101 [extracellular space] <=> 9.24082e-16 2-Oxobutanoate [cytosol] + 3261.79 3-Methyl-2-oxobutanoate [mitochondrion] + 35.4508 ADP C10H12N5O10P2 [cytosol] + ADP C10H12N5O10P2 [mitochondrion] + 17.311 ADP C10H12N5O10P2 [nucleus] + 13.8677 2-Oxoglutarate [cytosol] + 57.9502 CoA [cytosol] + GDP C10H12N5O11P2 [cytosol] + 3261.79 L-Glutamate [mitochondrion] + 376.308 H+ [cytosol] + 4.11555 Hexadecanoate (n-C16:0) [cytosol] + 5.67724e-14 Hexadecanoate (n-C16:0) [extracellular space] + 134.784 Hexadecenoate (n-C16:1) [cytosol] + 1.85929e-12 Hexadecenoate (n-C16:1) [extracellular space] + 2.05777 Hexacosanoate n C260 C26H51O2 [cytosol] + 2.83862e-14 Hexacosanoate n C260 C26H51O2 [extracellular space] + 30.428 NADH [cytosol] + NADP+ [cytosol] + 4.81606 NADP+ [mitochondrion] + 9.24082e-16 Ammonium [cytosol] + 6.17332 Octadecanoate (n-C18:0) [cytosol] + 8.51585e-14 Octadecanoate (n-C18:0) [extracellular space] + 55.5599 Octadecenoate (n-C18:1) [cytosol] + 7.66427e-13 Octadecenoate (n-C18:1) [extracellular space] + 62.8601 Phosphate [cytosol] + 97.0325 Diphosphate [cytosol] + 4.81606 Reduced thioredoxin [mitochondrion] + 1.67674e-16 Triglyceride yeast specific C5160H9566O600 [cytosol] + 9.10803 L-Tryptophan [extracellular space] + 3.08666 Tetradecanoate (n-C14:0) [cytosol] + 4.25793e-14 Tetradecanoate (n-C14:0) [extracellular space] + 11.0667 L-Tyrosine [cytosol] + 2.80102 L-Tyrosine [vacuole] + 17.311 UDP C9H11N2O12P2 [nucleus] + 42.1932 UMP C9H11N2O9P [cytosol] + 39.3356 Uridine [cytosol] + 4.1703e-16 L-Valine [cytosol] + 17.7411 Xanthine [extracellular space] + 97.0325 Xanthosine 5'-phosphate [cytosol] + 9.93009e-18 Xanthosine [cytosol] + 24.6877 D-Xylulose 5-phosphate [cytosol] + 5.74028 D-Xylulose [cytosol] + 1.47827 Zymosterol C27H44O [cytosol] + 3.94091e-13 Zymosterol C27H44O [extracellular space] | several | 2.7.4.10, 2.7.4.4 | ADK2 and GGC1 and SRY1 and TRX3 and TRR2 and DGA1 and TAT2 and AAT2 and AVT1 and URA6 and FUR1 and URK1 and URK1 and FUI1 and YND1 and BAT2 and BAT1 and XPT1 and XKS1 and GRE3 and XYL2 and ARE1 and YEH1 and YEH2 and AUS1 | -

Subsystem: Nucleotides